A KEGG organism pathway
Organism: Franconibacter pulveris (Prokaryotes > Bacteria > Enterobacteria > Franconibacter)
The steps and any description are KEGG's general ones. This genome's genes are matched to them by orthology.

Reaction sequence 1
1. Sulfate => Adenylyl sulfate. ATP + Sulfate <=> Diphosphate + Adenylyl sulfate (R00529, EC 2.7.7.4). Catalysed by sulfate adenylyltransferase subunit 1: cysN (ACBV55_18355); sulfate adenylyltransferase subunit 2: cysD (ACBV55_18360).
2. Adenylyl sulfate => 3'-Phosphoadenylyl sulfate. ATP + Adenylyl sulfate <=> ADP + 3'-Phosphoadenylyl sulfate (R00509, EC 2.7.1.25). Catalysed by adenylylsulfate kinase: cysC (ACBV55_18350).
3. 3'-Phosphoadenylyl sulfate => Sulfite. Thioredoxin + 3'-Phosphoadenylyl sulfate <=> Thioredoxin disulfide + Sulfite + Adenosine 3',5'-bisphosphate (R02021, EC 1.8.4.8). Catalysed by phosphoadenosine phosphosulfate reductase: cysH (ACBV55_18375).
4. Sulfite => Hydrogen sulfide. Hydrogen sulfide + 3 NADP+ + 3 H2O <=> Sulfite + 3 NADPH + 3 H+ (R00858, EC 1.8.1.2). Catalysed by sulfite reductase (NADPH) flavoprotein alpha-component: cysJ (ACBV55_18385); sulfite reductase (NADPH) hemoprotein beta-component: cysI (ACBV55_18380).

The pathway described above: Sulfur cycle - Franconibacter pulveris
KEGG pathway fpul01320
Class: Pathway map

Modules complete in this genome
* Cysteine biosynthesis, serine => cysteine (M00021)
* Assimilatory sulfate reduction, sulfate => H2S (M00176)
